Fatty acid oxidation in Enterococcus faecalis DS16
Subsystem of AGORA2 Enterococcus faecalis DS16, a genome-scale metabolic model of Enterococcus faecalis DS16, version 2.01. It holds 3 reactions and 5 genes.

1. Acetyl Coenzyme A Carboxylase, EC 6.4.1.2
   Acetyl-CoA + ATP + Bicarbonate => ADP + proton + Malonyl-CoA + hydrogenphosphate  (cytosol)
   Genes: UOC_RS03490

2. Malonyl Coenzyme A-Acp Transacylase, EC 2.3.1.85
   acyl carrier protein + Malonyl-CoA <=> Coenzyme A + Malonyl-[acyl-carrier protein]  (cytosol)
   Genes: UOC_RS15155

3. Acetyl Coenzyme A Acp Transacylase, EC 2.3.1.38
   acyl carrier protein + Acetyl-CoA <=> Acetyl-ACP + Coenzyme A  (cytosol)
   Genes: (UOC_RS05090 or UOC_RS15145) and UOC_RS15170

Genes: UOC_RS03490, UOC_RS05090, UOC_RS15145, UOC_RS15170, UOC_RS15155